C4GEM_v3 (hageman/DigiGEM): Fluorene degradation
Organism: an organism or community that the file does not name
5 reactions.

- Acetaldehyde + Pyruvate <-> 4-Hydroxy-2-oxopentanoate in the cytosol. threonine aldolase family protein, no gene assigned.
- 2-Hydroxymuconate -> (Z)-5-Oxohex-2-enedioate in the cytosol. enoyl-CoA hydratase/isomerase family, no gene assigned.
- (Z)-5-Oxohex-2-enedioate + H2O -> 4-Hydroxy-2-oxopentanoate + CO2 in the cytosol. 2,3-biphosphoglycerate-independent phosphoglycerate mutase family protein / phosphoglyceromutase family protein (EC 4.1.1.-), no gene assigned.
- Fluorene + 2 H+ + Oxygen + 2 e- -> Fluoren-9-ol + H2O in the cytosol. cytochrome P450, putative (EC 1.14.-.-), no gene assigned.
- (+)-(3S,4R)-cis-3,4-Dihydroxy-3,4-dihydrofluorene -> 3,4-Dihydroxyfluorene + 2 H+ in the cytosol. isoflavone reductase, putative (EC 1.3.1.-), no gene assigned.